52226.0 (lanl/friendlyNets), a genome-scale metabolic model of Mitsuokella multacida: subsystems with one or two reactions
The model file names no subsystems; reactions are grouped by the subsystem or pathway that their identifiers have in BiGG, VMH, KEGG or MetaCyc, so a group may be only a fragment of its pathway.

superpathway of (Kdo)2-lipid A biosynthesis
- D-Arabinose5-phosphate ⇌ D-Ribulose5-phosphate in the cytosol. D-arabinose-5-phosphate aldose-ketose-isomerase (EC 5.3.1.13), encoded by WP_005840996.1.

(aminomethyl)phosphonate degradation
- H2O + PPi → 2 Phosphate + H+ in the cytosol. diphosphate phosphohydrolase (EC 3.6.1.1), encoded by WP_118174251.1.

Lipid A-core biosynthesis (E. coli K-12)
- kdo2-lipid a + ADP-L-glycero-D-manno-heptose + 3 H+ ⇌ heptosyl-kdo2-lipidA + ADP in the cytosol. heptosyltransferase I (LPS core synthesis) (EC 2.4.-.-), encoded by WP_118175662.1.
- ADP-L-glycero-D-manno-heptose + heptosyl-kdo2-lipidA ⇌ heptosyl-heptosyl-kdo2-lipidA + ADP in the cytosol. heptosyltransferase II (LPS core synthesis) (EC 2.-.-.-), encoded by WP_118175676.1 or WP_118175677.1 or WP_118175679.1 or WP_118175664.1.

D-arabinose degradation II
- D-Arabinose ⇌ D-Ribulose in the cytosol. D-arabinose aldose-ketose-isomerase (EC 5.3.1.3), encoded by WP_118176997.1.

2-deoxy-D-glucose 6-phosphate degradation
- 2-Deoxy-D-gluconate + NAD ⇌ 3-Dehydro-2-deoxy-D-gluconate + NADH + H+ in the cytosol. 2-deoxy-D-gluconate 3-dehydrogenase (EC 1.1.1.125), encoded by WP_220450833.1.

poly(ribitol phosphate) wall teichoic acid biosynthesis I (B. subtilis)
- UDP-N-acetyl-D-mannosamine + Undecaprenyl diphospho N-acetyl-glucosamine ⇌ N-Acetyl-beta-D-mannosaminyl-1,4-N-acetyl-D- glucosaminyldiphosphoundecaprenol + UDP in the cytosol. UDP-N-acetyl-D-mannosamine:N-acetyl-beta-D-glucosaminyldiphosphoundecaprenol beta-1,4-N-acetylmannosaminyltransferase (EC 2.4.1.187), encoded by WP_118174270.1.

L-lysine biosynthesis I
- L-Aspartate4-semialdehyde + Pyruvate → Dihydrodipicolinate + 2 H2O + H+ in the cytosol. L-Aspartate-4-semialdehyde hydro-lyase (adding pyruvate and cyclizing) (EC 4.2.1.52), encoded by WP_040635352.1.

Aminobenzoate degradation
- Benzamide + H2O → Benzoate + NH3 in the cytosol. Acylamide aminohydrolase (EC 3.5.1.4), encoded by WP_118176933.1.

1,3-propanediol biosynthesis (engineered)
- D-Glucose [extracellular space] + H+ [extracellular space] ⇌ D-Glucose [cytosol] + H+ [cytosol]. D-glucose transport in via proton symport, encoded by WP_259324053.1.

Aminoacyl-tRNA biosynthesis
- tRNA(Pro) + ATP + L-Proline → L-Prolyl-tRNA(Pro) + PPi + AMP + 2 H+ in the cytosol. L-Proline:tRNA(Pro) ligase (AMP-forming) (EC 6.1.1.15), encoded by WP_118176816.1.

rubber biosynthesis
- Farnesyldiphosphate + Isopentenyldiphosphate → trans,trans,cis-Geranylgeranyl diphosphate + PPi + H+ in the cytosol. Farnesyl diphosphate:Isopentenyl diphosphate farnesyl cistransferase (EC 2.5.1.-), encoded by WP_118176823.1.

glycerol degradation V
- Phosphoenolpyruvate + Glycerone ⇌ Pyruvate + Glycerone-phosphate in the cytosol. Phosphoenolpyruvate:glycerone phosphotransferase (EC 2.7.1.121), encoded by WP_005840855.1 or WP_118175389.1 or WP_118176352.1 or WP_118175389.1.

Glutathione metabolism
- H2O + Cys-Gly ⇌ Glycine + L-Cysteine in the cytosol. L-cysteinylglycine dipeptidase (EC 3.4.11.1, 3.4.11.2, 3.4.11.23), encoded by WP_118174556.1 or WP_118176513.1 or WP_118176513.1 or WP_118176467.1.
- 2 GSH + H2O2 → Oxidized glutathione + 2 H2O in the cytosol. Glutathione:hydrogen-peroxide oxidoreductase (EC 1.11.1.9), encoded by WP_118176491.1.

ATP biosynthesis
- ADP [cytosol] + Phosphate [cytosol] + 4 H+ [extracellular space] ⇌ H2O [cytosol] + ATP [cytosol] + 3 H+ [cytosol]. F(1)-ATPase (EC 3.6.3.14, 7.1.2.2), encoded by WP_005841026.1 or (WP_118175777.1 and WP_118175781.1 and (WP_259324092.1 or WP_118175773.1) and WP_118175779.1 and WP_118175783.1 and WP_005841031.1) or WP_005841024.1 or WP_005841028.1.

adenosylcobalamin biosynthesis II (aerobic)
- S-Adenosyl-L-methionine + UroporphyrinogenIII ⇌ Precorrin 1 + S-Adenosyl-homocysteine + H+ in the cytosol. S-adenosyl-L-methionine:uroporphyrinogen-III C-methyltransferase (EC 2.1.1.107), encoded by WP_118176334.1.
- S-Adenosyl-L-methionine + Precorrin 1 ⇌ S-Adenosyl-homocysteine + Precorrin 2 in the cytosol. S-adenosyl-L-methionine:precorrin-1 C-methyltransferase (EC 2.1.1.107), encoded by WP_118176334.1.

D-Alanine metabolism
- L-Alanine ⇌ D-Alanine in the cytosol. alanine racemase (EC 5.1.1.1), encoded by WP_118175719.1 or WP_118176953.1.
- ATP + 2 D-Alanine → ADP + Phosphate + H+ + Ala-Ala in the cytosol. D-AlanineD-Alanine ligase (ADP-forming) (EC 6.3.2.4), encoded by WP_235269506.1.

superpathway of methylglyoxal degradation
- D-Lactate + Ubiquinone-8 → Pyruvate + Ubiquinol-8 in the cytosol. D-lactate dehydrogenase (EC 1.1.-.-, 1.1.2.4, 1.1.5.-), encoded by WP_118175332.1.

aerobic respiration I (cytochrome c)
- NADH + H+ + Ubiquinone-8 → NAD + Ubiquinol-8 in the cytosol. dihydronicotinamide adenine dinucleotide-coenzyme Q reductase (EC 1.6.5.2, 1.6.5.3, 1.6.5.9), encoded by WP_118175959.1 or WP_118175885.1.
- Succinate + Ubiquinone-8 ⇌ Fumarate + Ubiquinol-8 in the cytosol. fumarate reductase complex (i.e. FRD, involved in anaerobic respiration, repressed in aerobic respiration) (EC 1.3.5.1, 1.3.99.1), encoded by WP_005841425.1 or WP_118176287.1 or WP_118176303.1 or WP_005841427.1 or WP_118176286.1 or WP_005841426.1.

ophiobolin F biosynthesis
- Geranylgeranyl diphosphate + Isopentenyldiphosphate → pendp + PPi + H+ in the cytosol. geranylgeranyl-diphosphate:isopentenyl-diphosphate transtransferase (EC 2.5.1.81), encoded by WP_118175573.1.

enterobacterial common antigen biosynthesis
- UDP-N-acetylglucosamine + Undecaprenylphosphate ⇌ UMP + Undecaprenyl diphospho N-acetyl-glucosamine in the cytosol. UDP-N-acetyl-D-glucosamine:undecaprenyl-phosphate N-acetyl-D-glucosamine phosphotransferase (EC 2.7.8.33), encoded by WP_118175771.1.

Benzoate degradation
- 4-Carboxymuconolactone + H+ → 3-oxoadipate-enol-lactone + CO2 in the cytosol. 4-Carboxymuconolactone carboxy-lyase (EC 4.1.1.44), encoded by WP_118175220.1 or WP_118175216.1.

L-methionine salvage from L-homocysteine
- S-Methyl-L-methionine + Homocysteine ⇌ 2 L-Methionine + H+ in the cytosol. S-methylmethionine homocysteine transmethylase (EC 2.1.1.10), encoded by WP_270347983.1 or WP_270347695.1.

long-chain fatty acid activation
- ocdca + ATP + CoA → strcoa + PPi + AMP + H+ in the cytosol. acyl-coenzyme A ligase (EC 6.2.1.3), encoded by WP_270348074.1 or WP_118175945.1 or WP_270348141.1.
- Myristic acid + ATP + CoA → Myristoyl-CoA + PPi + AMP + H+ in the cytosol. acyl-coenzyme A ligase (EC 6.2.1.3), encoded by WP_270348074.1 or WP_118175945.1 or WP_270348141.1.

Carbon fixation pathways in prokaryotes
- Fumarate + FADH2 → FAD + Succinate + H+ in the cytosol. Succinate:(acceptor) oxidoreductase (EC 1.3.99.1), encoded by WP_005841425.1.

Styrene degradation
- Acrylamide + H2O → Acrylate + NH3 in the cytosol. AMID5 (EC 3.5.1.4), encoded by WP_118176933.1.

beta-Alanine metabolism
- beta-Alanine + NADH + 2 H+ ⇌ 3-Aminopropanal + H2O + NAD in the cytosol. 3-aminopropanal:NAD+ oxidoreductase (EC 1.2.1.-, 1.2.1.19, 1.2.1.3), encoded by WP_118175830.1.

9-decynoate biosynthesis
- Decanoate + ATP + ACP → PPi + AMP + H+ + Decanoyl-ACP in the cytosol. acyl-[acyl-carrier-protein] synthetase  (n-C10:0) (EC 6.2.1.20), encoded by WP_005842646.1.

Tryptophan metabolism
- Indole-3-acetamide + H2O → Indoleacetate + NH3 in the cytosol. Indole-3-acetamide amidohydrolase (EC 3.5.1.4), encoded by WP_118176933.1.
- 2-Amino-3-carboxymuconate semialdehyde → Quinolinate + H2O in the cytosol. rxn02989, no gene assigned.

sedoheptulose bisphosphate bypass
- ATP + Sedoheptulose7-phosphate → ADP + H+ + Sedoheptulose 1,7-bisphosphate in the cytosol. ATP:Sedoheptulose 7-phosphate 1-phosphotransferase (EC 2.7.1.11), encoded by WP_270347737.1 or WP_270347709.1.

thiamine diphosphate biosynthesis I (E. coli)
- (2R,5Z)-4-methyl-5-[2-(phosphonatooxy)ethylidene]-2,5-dihydro-1,3-thiazole-2-carboxylate + 2 H+ + 4-Amino-2-methyl-5-diphosphomethylpyrimidine → CO2 + PPi + Thiamine phosphate in the cytosol. thiamin phosphate synthase (EC 2.5.1.3), encoded by WP_118176471.1.

thiazole biosynthesis II (aerobic bacteria)
- Adenylated-ThiS-Proteins + PPi → ATP + C-terminal Gly-Gly residue in the cytosol. ATP:[ThiS] adenylyltransferase (EC 2.7.7.73, 2.7.7.M15), encoded by WP_118176195.1.
- C-terminal Gly-Gly residue + 2 H2O + H+ + (2R,5Z)-4-methyl-5-[2-(phosphonatooxy)ethylidene]-2,5-dihydro-1,3-thiazole-2-carboxylate → Iminoglycine + C-terminal Gly-NH-CH(2)-C(O)SH residue + 1-deoxy-D-xylulose5-phosphate in the cytosol. thiazole synthase (EC 2.8.1.10), encoded by WP_270348146.1.

bis(guanylyl molybdenum cofactor) biosynthesis
- H+ + Molybdopterin + Mo-molybdopterin ⇌ H2O + bis(molybdenum cofactor) in the cytosol. rxn41683_c0, encoded by WP_118176384.1.
- bis(molybdenum cofactor) + 2 GTP ⇌ bis(guanylyl molybdopterin) cofactor + 2 PPi in the cytosol. rxn44539_c0 (EC 2.7.7.77), encoded by WP_118176384.1.

prenylated FMNH2 biosynthesis
- FMNH2 + DMAP ⇌ 3,3,4,5-tetramethyl-7-[(2S,3S,4R)-2,3,4-trihydroxy-5-(phosphonatooxy)pentyl]-2,3-dihydro-1H,7H-naphtho[1,8-fg]pteridine-9,11(8H,10H)-dione + Phosphate in the cytosol. rxn46694_c0 (EC 2.5.1.129), encoded by WP_118176470.1.

thiazole biosynthesis I (facultative anaerobic bacteria)
- NADPH + S-Adenosyl-L-methionine + L-Tyrosine ⇌ p-Cresol + NADP + L-Methionine + 5'-Deoxyadenosine + Iminoglycine in the cytosol. rxn42709_c0 (EC 4.1.99.19), encoded by WP_118176193.1.

guanylyl molybdenum cofactor biosynthesis
- GTP + Mo-molybdopterin ⇌ MGD + PPi in the cytosol. MobA (EC 2.7.7.77), encoded by WP_118176384.1.

reductive acetyl coenzyme A pathway I (homoacetogenic bacteria)
- 2 Oxidized-ferredoxins + H2O + CO ⇌ 2 Reduced-ferredoxins + CO2 + 3 H+ in the cytosol. rxn40505_c0 (EC 1.2.7.4), encoded by WP_259324052.1.

S-methyl-5'-thioadenosine degradation III
- H2O + H+ + 5-Methylthioadenosine → 5'-Deoxy-5'-methylthioinosine + NH3 in the cytosol. S-methyl-5'-thioadenosine amidohydrolase (EC 3.5.4.31), encoded by WP_118176137.1.

methylerythritol phosphate pathway I
- Oxidized-flavodoxins + H2O + 1-Hydroxy-2-methyl-2-butenyl 4-diphosphate ⇌ Reduced-flavodoxins + 2 H+ + 2-C-methyl-D-erythritol2-4-cyclodiphosphate in the cytosol. rxn43581_c0 (EC 1.17.7.3), encoded by WP_118176818.1.

superpathway of fucose and rhamnose degradation
- 6-deoxy-alpha-L-galactopyranose ⇌ 6-deoxy-beta-L-galactopyranose in the cytosol. RXN0-5298 (EC 5.1.3.-, 5.1.3.29), encoded by WP_118176993.1.

glycogen degradation I
- Phosphate + Maltotetraose → Glucose-1-phosphate + Amylotriose in the cytosol. maltodextrin phosphorylase (EC 2.4.1.1), encoded by WP_182405886.1.

Lysine degradation
- 2-Oxo-6-aminocaproate → delta1-Piperideine-2-carboxylate + H2O + H+ in the cytosol. 6-Amino-2-oxohexanoate cyclation, no gene assigned.

L-lysine degradation VII
- H2O2 + 2-Oxo-6-aminocaproate → 5-Aminopentanoate + H2O + CO2 in the cytosol. RXN-8243, no gene assigned.

Tyrosine metabolism
- Pyruvate + L-Tyrosine → L-Alanine + p-hydroxyphenylpyruvate in the cytosol. L-tyrosine:pyruvate aminotransferase (EC 2.6.1.58), no gene assigned.

superpathway of pentose and pentitol degradation
- Glycolaldehyde + an oxidized electron carrier → H+ + Glycolate + A(H2) in the cytosol. rxn41185_c0 (EC 1.2.99.-), no gene assigned.

L-methionine biosynthesis I
- Dehydroalanine → 2-iminiopropanoate in the cytosol. rxn41492_c0, no gene assigned.
- H2O + 2-iminiopropanoate → NH3 + Pyruvate in the cytosol. rxn44493_c0, no gene assigned.

dissimilatory sulfate reduction II (to thiosulfate)
- Sulfite + Trithionate + A(H2) → H2S2O3 + an oxidized electron carrier in the cytosol. R186-RXN, no gene assigned.

assimilatory sulfate reduction II
- 3 H2O + H2S + 6 Oxidized-ferredoxins → 6 H+ + Sulfite + 6 Reduced-ferredoxins in the cytosol. SULFITE-REDUCTASE-FERREDOXIN-RXN (EC 1.8.7.1), no gene assigned.

L-cysteine degradation II
- L-Cysteine → H+ + H2S + Dehydroalanine in the cytosol. rxn47875_c0, no gene assigned.

2-aminoethylphosphonate degradation III
- O2 + 2-Oxoglutarate + Ciliatine → 1-Hydroxy-2-aminoethylphosphonate + CO2 + Succinate in the cytosol. (2-aminoethyl)phosphonate,2-oxoglutarate:oxygen oxidoreductase (1-hydroxylating) (EC 1.14.11.46), no gene assigned.
- O2 + 1-Hydroxy-2-aminoethylphosphonate → Phosphate + Glycine + 2 H+ in the cytosol. 2-amino-1-hydroxyethylphosphonate:oxygen 1-oxidoreductase (glycine-forming) (EC 1.13.11.78), no gene assigned.